iNaus (maureencarey/paradigm): Intracellular demand
Organism: an organism or community that the file does not name
1 reaction.
The model file names no subsystems; reactions are grouped by the subsystem or pathway that their identifiers have in BiGG, VMH, KEGG or MetaCyc, so a group may be only a fragment of its pathway.

Boundary reactions, cytoplasm, leaves the system: biomass.